bin_001 (David-Lee86/min-com-choc): neurosporene biosynthesis
Organism: an organism or community that the file does not name
5 reactions.

1. Geranylgeranyl-diphosphate:geranylgeranyl-diphosphate (2.5.1.32-RXN)
   2 geranylgeranyl diphosphate → prephytoene diphosphate + diphosphate  (cytosol)

2. prephytoene diphosphate:geranylgeranyl-diphosphate (RXNARA-8002)
   prephytoene diphosphate → 15-cis-phytoene + diphosphate  (cytosol)

3. 15-cis-phytoene desaturase (RXN-8023)
   15-cis-phytoene + an oxidized electron carrier → all-trans phytofluene + a reduced two electron carrier  (cytosol)

4. all-trans phytofluene desaturase (RXN-8024)
   all-trans phytofluene + an oxidized electron carrier → all-trans-ζ-carotene + a reduced two electron carrier  (cytosol)

5. 2-step phytoene desaturase (ambiguous) (RXN-8022)
   all-trans-ζ-carotene + an oxidized electron carrier → all-trans neurosporene + a reduced two electron carrier  (cytosol)